P3_G12 (Mvgnu/glyclact): Alternate Carbon and Nitrogen source, D Amino acids Metabolism
Organism: an organism or community that the file does not name
9 reactions and 3 genes.
The model file names no subsystems; reactions are grouped by the subsystem or pathway that their identifiers have in BiGG, VMH, KEGG or MetaCyc, so a group may be only a fragment of its pathway.

1. D Amino acid dehydrogenase  val D (DAAD12)
   Flavin adenine dinucleotide oxidized + H2O + D Valine + 2 H+ → 3-Methyl-2-oxobutanoate + Flavin adenine dinucleotide reduced + Ammonium  (cytosol)
   Genes: LHLLFIHP_00300 or LHLLFIHP_00527

2. D Amino acid dehydrogenase  arg D (DAAD2)
   D-Arginine + Flavin adenine dinucleotide oxidized + H2O → 2-Oxoarginine + Flavin adenine dinucleotide reduced + Ammonium  (cytosol)
   Genes: LHLLFIHP_00300 or LHLLFIHP_00527

3. D Amino acid dehydrogenase  orn D (DAAD5)
   Flavin adenine dinucleotide oxidized + H2O + D-Ornithine → 5-Amino-2-oxopentanoate + Flavin adenine dinucleotide reduced + Ammonium  (cytosol)
   Genes: LHLLFIHP_00300 or LHLLFIHP_00527

4. D Amino acid dehydrogenase  pro D (DAAD7)
   Flavin adenine dinucleotide oxidized + D-Proline → 1-Pyrroline-2-carboxylate + Flavin adenine dinucleotide reduced  (cytosol)
   Genes: LHLLFIHP_00300 or LHLLFIHP_00527

5. Delta1 piperideine 2 carboxylate reductase (1P2CBXLR)
   1-Pyrroline-2-carboxylate + 2 H+ + Nicotinamide adenine dinucleotide phosphate - reduced → Nicotinamide adenine dinucleotide phosphate + L-Proline  (cytosol)
   Genes: LHLLFIHP_03267

6. D Amino acid dehydrogenase  ser D (DAAD8)
   Flavin adenine dinucleotide oxidized + H2O + D-Serine → Flavin adenine dinucleotide reduced + Hydroxypyruvate + Ammonium  (cytosol)
   Genes: LHLLFIHP_00300

7. Cysteine racemase (DLCYSR)
   L-Cysteine ⇌ D-Cysteine  (cytosol)

8. Methionine racemase (DLMETR)
   L-Methionine ⇌ D-Methionine  (cytosol)

9. D Amino acid dehydrogenase  D met (DAAD4)
   Flavin adenine dinucleotide oxidized + H2O + D-Methionine → 2-keto-4-methylthiobutyrate + Flavin adenine dinucleotide reduced + Ammonium  (cytosol)
   Genes: LHLLFIHP_00300 or LHLLFIHP_00527